One subsystem of filtered-Reactions.tbl (DriesClose/Validation-PaRMMoSaHN), a genome-scale metabolic model of an organism or community that the file does not name: 20 reactions and 9 genes.

1. Ethanol:NAD+ oxidoreductase, EC 1.1.1.1
   NAD + Ethanol ⇌ H+ + NADH + Acetaldehyde  (cytosol)
   Genes: BPNJPA_00800

2. Glycerol:NAD+ oxidoreductase, EC 1.1.1.1
   NAD + Glycerol ⇌ H+ + NADH + D-Glyceraldehyde  (cytosol)
   Genes: BPNJPA_00280 or BPNJPA_00800 or BPNJPA_09320 or BPNJPA_12300

3. L-Leucine:2-oxoglutarate aminotransferase, EC 2.6.1.42
   2-Oxoglutarate + L-Leucine ⇌ L-Glutamate + 4MOP  (cytosol)
   Genes: BPNJPA_04765

4. L-Valine:2-oxoglutarate aminotransferase, EC 2.6.1.42
   2-Oxoglutarate + L-Valine ⇌ L-Glutamate + 3-Methyl-2-oxobutanoate  (cytosol)
   Genes: BPNJPA_04765

5. L-Isoleucine:2-oxoglutarate aminotransferase, EC 2.6.1.42
   2-Oxoglutarate + L-Isoleucine ⇌ L-Glutamate + 3MOP  (cytosol)
   Genes: BPNJPA_04765

6. Retinol:NAD+ oxidoreductase, EC 1.1.1.1
   NAD + Retinol ⇌ H+ + NADH + Retinal  (cytosol)
   Genes: BPNJPA_00800

7. Propane-1,3-diol:NAD+ 1-oxidoreductase, EC 1.1.1.1
   H+ + NADH + Propanal ⇌ NAD + Optal  (cytosol)
   Genes: BPNJPA_00800 or BPNJPA_01710 or BPNJPA_01715 or BPNJPA_07535 or BPNJPA_14555

8. Phenylethylalcohol:NAD+ oxidoreductase, EC 1.1.1.1
   NAD + 2-phenylethanol ⇌ H+ + NADH + alpha-Tolualdehyde  (cytosol)
   Genes: BPNJPA_00800

9. 4-Hydroxyphenylethanol:NAD+ oxidoreductase, EC 1.1.1.1
   NAD + Tyrosol ⇌ H+ + NADH + 4-Hydroxyphenylacetaldehyde  (cytosol)
   Genes: BPNJPA_00800

10. rxn03282, EC 1.1.1.1
   NAD + 5beta-Cholestane-3alpha,7alpha,26-triol ⇌ H+ + NADH + 3alpha,7alpha-Dihydroxy-5beta-cholestan-26-al  (cytosol)
   Genes: BPNJPA_00800

11. 3,4-Dihydroxyphenylethyleneglycol:NAD+ oxidoreductase, EC 1.1.1.1
   NAD + 3,4-Dihydroxyphenylethyleneglycol ⇌ H+ + NADH + 3,4-Dihydroxymandelaldehyde  (cytosol)
   Genes: BPNJPA_00800

12. 3-Methylbutanol:NAD(P) oxidoreductase, EC 1.1.1.1
   NAD + Isoamyl alcohol ⇌ H+ + NADH + 3-Methylbutanal  (cytosol)
   Genes: BPNJPA_00800

13. 1-hydroxymethylnaphthalene:NAD+ oxidoreductase, EC 1.1.1.1
   NAD + 1-Naphthalenemethanol ⇌ H+ + NADH + 1-Naphthaldehyde  (cytosol)
   Genes: BPNJPA_00800

14. (2-naphthyl)methanol:NAD+ oxidoreductase, EC 1.1.1.1
   NAD + (2-Naphthyl)methanol ⇌ H+ + NADH + 2-Naphthaldehyde  (cytosol)
   Genes: BPNJPA_00800

15. Trichloroethanol:NAD+ oxidoreductase, EC 1.1.1.1
   H+ + NADH + Chloral hydrate → H2O + NAD + Trichloroethanol  (cytosol)
   Genes: BPNJPA_00800

16. alcophosphamide:NAD+ oxidoreductase, EC 1.1.1.1
   H+ + NADH + Aldophosphamide ⇌ NAD + Alcophosphamide  (cytosol)
   Genes: BPNJPA_00800

17. 2-phenyl-1,3-propanediol monocarbamate:NAD+ oxidoreductase, EC 1.1.1.1
   NAD + 2-Phenyl-1,3-propanediol monocarbamate ⇌ H+ + NADH + 3-Carbamoyl-2-phenylpropionaldehyde  (cytosol)
   Genes: BPNJPA_00800

18. 4-hydroxy-5-phenyltetrahydro-1,3-oxazin-2-one:NAD+ oxidoreductase, EC 1.1.1.1
   NAD + 4-Hydroxy-5-phenyltetrahydro-1,3-oxazin-2-one ⇌ H+ + NADH + 5-Phenyl-1,3-oxazinane-2,4-dione  (cytosol)
   Genes: BPNJPA_00800

19. trans-3-Chloro-2-propene-1-ol:NAD+ oxidoreductase, EC 1.1.1.1
   NAD + trans-3-Chloro-2-propene-1-ol ⇌ H+ + NADH + 3-Chloroallyl aldehyde  (cytosol)
   Genes: BPNJPA_00800

20. cis-3-Chloro-2-propene-1-ol:NAD+ oxidoreductase, EC 1.1.1.1
   NAD + cis-3-Chloro-2-propene-1-ol ⇌ H+ + NADH + cis-3-Chloroallyl aldehyde  (cytosol)
   Genes: BPNJPA_00800

Subsystem: L-isoleucine degradation II